metacyc:Entner-Doudoroff pathway III (semi-phosphorylative) in Pseudomonas putida KT2440
Subsystem of Pseudomonas putida KT2440 (brsynth/rptools), a genome-scale metabolic model of Pseudomonas putida KT2440. It holds 4 reactions and 5 genes.

1. R435A649E, EC 5.4.2.1, 5.4.2.11, 5.4.2.12
   3-phospho-D-glycerate ⇌ 2-phospho-D-glycerate  (cytoplasm)
   Genes: GPMI_PSEPK

2. RD3DAA704, EC 4.2.1.11
   2-phospho-D-glycerate ⇌ H2O + phosphoenolpyruvate  (cytoplasm)
   Genes: ENO_PSEPK

3. RC978DBA, EC 2.7.1.40
   H(+) + ADP + phosphoenolpyruvate → pyruvate + ATP  (cytoplasm)
   Genes: Q88EZ9_PSEPK or Q88N54_PSEPK

4. R6BE75EA, EC 4.1.2.14, 4.1.2.55
   2-dehydro-3-deoxy-6-phospho-D-gluconate → pyruvate + D-glyceraldehyde 3-phosphate  (cytoplasm)
   Genes: Q88P29_PSEPK